iML1515_TFA (SchubertP/DeleteriousGenes): Cofactor and Prosthetic Group Biosynthesis (part 2 of 2)
Organism: Escherichia coli str. K-12 substr. MG1655
236 reactions and 181 genes.
The model file names no subsystems; reactions are grouped by the subsystem or pathway that their identifiers have in BiGG, VMH, KEGG or MetaCyc, so a group may be only a fragment of its pathway.

- Enoylpimeloyl-[acyl-carrier protein] methyl ester + H+ + Nicotinamide adenine dinucleotide phosphate - reduced → Nicotinamide adenine dinucleotide phosphate + Pimeloyl-[acyl-carrier protein] methyl ester in the cytosol. Enoylpimeloyl-[ACP] methyl ester reductase (EC 1.3.1.10), encoded by fabI [b1288].
- H2O + Pimeloyl-[acyl-carrier protein] methyl ester → Methanol + Pimeloyl-[acyl-carrier protein] in the cytosol. Pimeloyl-[ACP] methyl ester esterase (EC 3.1.1.85), encoded by bioH [b3412].
- [2Fe-2S] iron-sulfur cluster + S-Adenosyl-L-methionine + Dethiobiotin → [2Fe-1S] desulfurated iron-sulfur cluster + Biotin + 5'-Deoxyadenosine + H+ + L-Methionine in the cytosol. Biotin synthase, encoded by bioB [b0775].
- [2Fe-1S] desulfurated iron-sulfur cluster + ATP + H2O + SufBCD scaffold complex + SufSE with bound sulfur → ADP + 5 H+ + Phosphate + SufBCD with bound [2Fe-2S] cluster + SufSE sulfur acceptor complex in the cytosol. SUF [2Fe-2S] regeneration, encoded by sufS [b1680] and sufE [b1679] and sufC [b1682] and sufD [b1681] and sufB [b1683].
- 4 H+ + SufBCD with bound [2Fe-2S] cluster → [2Fe-2S] iron-sulfur cluster + SufBCD scaffold complex in the cytosol. SUF [2Fe-2S] Transfer, encoded by sufC [b1682] and sufD [b1681] and sufA [b1684] and sufB [b1683].
- ATP + Flavin adenine dinucleotide reduced + 2 Fe2+ + H2O + SufBCD scaffold complex + 2 SufSE with bound sulfur → ADP + Flavin adenine dinucleotide oxidized + 7 H+ + Phosphate + SufBCD with bound [2Fe-2S] cluster + 2 SufSE sulfur acceptor complex in the cytosol. SUF [2Fe-2S] Synthesis, encoded by sufS [b1680] and sufB [b1683] and sufD [b1681] and sufC [b1682] and sufE [b1679].
- ATP + Flavin adenine dinucleotide reduced + 2 Fe2+ + H2O + SufBCD with bound [2Fe-2S] cluster + 2 SufSE with bound sulfur → ADP + Flavin adenine dinucleotide oxidized + 7 H+ + Phosphate + SufBCD with two bound [2Fe-2S] clusters + 2 SufSE sulfur acceptor complex in the cytosol. SUF [2Fe-2S] Synthesis II, encoded by sufS [b1680] and sufB [b1683] and sufD [b1681] and sufC [b1682] and sufE [b1679].
- Flavin adenine dinucleotide reduced + 2 H+ + SufBCD with two bound [2Fe-2S] clusters → Flavin adenine dinucleotide oxidized + SufBCD with bound [4Fe-4S] cluster in the cytosol. SUF [4Fe-4S] Reduction, encoded by sufC [b1682] and sufD [b1681] and sufB [b1683].
- 4 H+ + SufBCD with bound [4Fe-4S] cluster → [4Fe-4S] iron-sulfur cluster + SufBCD scaffold complex in the cytosol. SUF [4Fe-4S] Transfer, encoded by sufC [b1682] and sufD [b1681] and sufA [b1684] and sufB [b1683].
- [4Fe-4S] iron-sulfur cluster + 2 S-Adenosyl-L-methionine + H+ + Nicotinamide adenine dinucleotide + Octanoate (protein bound) → [2Fe-2S] iron-sulfur cluster + 2 5'-Deoxyadenosine + 2 Fe2+ + Lipoate (protein bound) + 2 L-Methionine + Nicotinamide adenine dinucleotide - reduced in the cytosol. Lipoate synthase, encoded by lipA [b0628].
- Flavin adenine dinucleotide reduced + 2 Fe2+ + 2 IscS with bound sulfur + IscU scaffold protein → Flavin adenine dinucleotide oxidized + 6 H+ + 2 IscS sulfur acceptor protein + IscU with bound [2Fe-2S] cluster in the cytosol. ISC [2Fe-2S] Synthesis, encoded by iscS [b2530] and iscU [b2529].
- 4 H+ + IscU with bound [2Fe-2S] cluster → [2Fe-2S] iron-sulfur cluster + IscU scaffold protein in the cytosol. ISC [2Fe-2S] Transfer, encoded by iscU [b2529] and iscA [b2528].
- [2Fe-1S] desulfurated iron-sulfur cluster + IscS with bound sulfur + IscU scaffold protein → 4 H+ + IscS sulfur acceptor protein + IscU with bound [2Fe-2S] cluster in the cytosol. ISC [2Fe-2S] regeneration, encoded by iscU [b2529] and iscS [b2530].
- Flavin adenine dinucleotide reduced + 2 Fe2+ + 2 IscS with bound sulfur + IscU with bound [2Fe-2S] cluster → Flavin adenine dinucleotide oxidized + 6 H+ + 2 IscS sulfur acceptor protein + IscU with two bound [2Fe-2S] clusters in the cytosol. ISC [2Fe-2S] Synthesis II, encoded by iscS [b2530] and iscU [b2529].
- Flavin adenine dinucleotide reduced + 2 H+ + IscU with two bound [2Fe-2S] clusters → Flavin adenine dinucleotide oxidized + IscU with bound [4Fe-4S] cluster in the cytosol. ISC [4Fe-4S] Reduction, encoded by iscU [b2529].
- 4 H+ + IscU with bound [4Fe-4S] cluster → [4Fe-4S] iron-sulfur cluster + IscU scaffold protein in the cytosol. ISC [4Fe-4S] Transfer, encoded by iscU [b2529] and iscA [b2528].
- 2 [4Fe-4S] iron-sulfur cluster + Hydrogen peroxide + 2 H+ → 2 [3Fe-4S] damaged iron-sulfur cluster + 2 Iron (Fe3+) + 2 H2O in the cytosol. Iron-sulfur cluster damage (peroxide, spontaneous), spontaneous (no gene).
- [3Fe-4S] damaged iron-sulfur cluster + Fe2+ → [4Fe-4S] iron-sulfur cluster in the cytosol. Iron-sulfur cluster repair, encoded by ytfE [b4209].
- 2 [4Fe-4S] iron-sulfur cluster + 2 H+ + 2 Nitric oxide → 2 [3Fe-4S] damaged iron-sulfur cluster + 2 Iron (Fe3+) + H2O + Nitrous oxide in the cytosol. Iron-sulfur cluster damage (nitrous oxide, spontaneous), spontaneous (no gene).
- Flavin adenine dinucleotide reduced + 2 Iron (Fe3+) → Flavin adenine dinucleotide oxidized + 2 Fe2+ + 2 H+ + flux forward coupling for R_FE3Ri in the cytosol. Fe(III) reduction, encoded by fre [b3844].
- L-Cysteine + SufSE sulfur acceptor complex → L-Alanine + SufSE with bound sulfur in the cytosol. SUF Cysteine desulfuration, encoded by sufS [b1680] and sufE [b1679].
- S-Adenosyl-L-methionine + Nicotinamide adenine dinucleotide phosphate - reduced + L-Tyrosine → P-Cresol + 5'-Deoxyadenosine + Dehydroglycine + H+ + L-Methionine + Nicotinamide adenine dinucleotide phosphate + flux forward coupling for R_TYRL in the cytosol. Tyrosine lyase (EC 4.1.99.19), encoded by thiG [b3991].
- S-Adenosyl-L-methionine + Prephenate → Carboxy-S-adenosyl-L-methionine + H2O + Phenylpyruvate in the cytosol. Carboxy-S-adenosyl-L-methionine synthase, encoded by cmoA [b1870].
- ATP + CO2 + 7,8-Diaminononanoate → ADP + Dethiobiotin + 3 H+ + Phosphate + flux forward coupling for R_DBTS in the cytosol. Dethiobiotin synthase (EC 6.3.3.3), encoded by bioD [b0778].
- IscS with bound sulfur + MoaD Protein with bound AMP + Nicotinamide adenine dinucleotide - reduced → AMP + IscS sulfur acceptor protein + MoaD Protein with thiocarboxylate + Nicotinamide adenine dinucleotide in the cytosol. MoaD sulfuration (nadh, assumed), encoded by moaD [b0784] and iscS [b2530].
- Cyclic pyranopterin monophosphate + Copper + 2 MoaD Protein with thiocarboxylate → 5 H+ + 2 MoaD Protein with carboxylate + Molybdopterin in the cytosol. Molybdopterin synthase, encoded by moaE [b0785] and moaD [b0784].
- ATP + H+ + MoaD Protein with carboxylate → MoaD Protein with bound AMP + Diphosphate in the cytosol. Molybdopterin synthase sulfurylase, encoded by moeB [b0826].
- ATP + H+ + Molybdopterin → Adenylated molybdopterin + Diphosphate in the cytosol. Molybdopterin adenylyltransferase (EC 2.7.7.75), encoded by mog [b0009].
- Molybdenum cofactor + Adenylated molybdopterin → AMP + Bis-molybdenum cofactor + Copper in the cytosol. Bis-molybdenum cofactor synthase, encoded by moeA [b0827].
- Bis-molybdenum cofactor + GTP + H+ → Bis-molybdopterin mono-guanine dinucleotide + Diphosphate in the cytosol. Bis-molybdopterin guanine dinucleotide synthase (single GDP), encoded by mobA [b3857] or (mobA [b3857] and mobB [b3856]).
- Bis-molybdopterin mono-guanine dinucleotide + GTP + H+ → Bis-molybdopterin guanine dinucleotide + Diphosphate in the cytosol. Bis-molybdopterin guanine dinucleotide synthase, encoded by (mobA [b3857] and mobB [b3856]) or mobA [b3857].
- Adenylated molybdopterin + Tungsten binding cofactor → AMP + Tungsten bispterin cofactor + Copper in the cytosol. Tungsten bispterin cofactor synthase, encoded by moeA [b0827].
- Tungsten bispterin cofactor + GTP + H+ → Tungsten bispterin cofactor mono-guanine dinucleotide + Diphosphate in the cytosol. Tungsten bispterin guanine dinucleotide synthase (single GDP), encoded by (mobA [b3857] and mobB [b3856]) or mobA [b3857].
- Tungsten bispterin cofactor mono-guanine dinucleotide + GTP + H+ → Tungsten bispterin cofactor guanine dinucleotide + Diphosphate in the cytosol. Tungsten bispterin guanine dinucleotide synthase, encoded by (mobA [b3857] and mobB [b3856]) or mobA [b3857].
- 2 H+ + Adenylated molybdopterin + Tungstate → AMP + Copper + H2O + Tungsten binding cofactor in the cytosol. Tungsten pterin cofactor synthase, encoded by moeA [b0827].
- 2 H+ + Molybdate + Adenylated molybdopterin → AMP + Copper + H2O + Molybdenum cofactor in the cytosol. Molybdenum cofactor synthase, encoded by moeA [b0827].
- GTP + H+ + Molybdenum cofactor → Molybdopterin guanine dinucleotide + Diphosphate in the cytosol. Molybdopterin guanine dinucleotide synthase, encoded by (mobA [b3857] and mobB [b3856]) or mobA [b3857].
- CTP + H+ + Molybdenum cofactor → Molybdopterin cytosine dinucleotide + Diphosphate in the cytosol. Molybdopterin cytidine dinucleotide synthase, encoded by mocA [b2877].
- H2O + Pyridoxal 5'-phosphate → Phosphate + Pyridoxal + flux forward coupling for R_PYDXPP in the cytosol. Pyridoxal 5-phosphate phosphatase (EC 3.1.3.74), encoded by cof [b0446] or yigL [b3826] or ybhA [b0766] or umpH [b0675].
- ATP + Pyridoxal → ADP + H+ + Pyridoxal 5'-phosphate + flux forward coupling for R_PYDXK in the cytosol. Pyridoxal kinase (EC 2.7.1.35), encoded by pdxK [b2418] or pdxY [b1636].
- Nicotinamide adenine dinucleotide + Pyridoxine 5'-phosphate → H+ + Nicotinamide adenine dinucleotide - reduced + Pyridoxal 5'-phosphate + flux forward coupling for R_PDX5PO2 in the cytosol. Pyridoxine 5'-phosphate oxidase (anaerboic, no gene assigned.
- 3-Methyl-2-oxobutanoate + H2O + 5,10-Methylenetetrahydrofolate → 2-Dehydropantoate + 5,6,7,8-Tetrahydrofolate + flux forward coupling for R_MOHMT in the cytosol. 3-methyl-2-oxobutanoate hydroxymethyltransferase (EC 2.1.2.11), encoded by panB [b0134].
- 2-Dehydropantoate + H+ + Nicotinamide adenine dinucleotide phosphate - reduced → Nicotinamide adenine dinucleotide phosphate + (R)-Pantoate + flux forward coupling for R_DPR in the cytosol. 2-dehydropantoate 2-reductase (EC 1.1.1.169), encoded by panE [b0425] or ilvC [b3774].
- Nicotinamide adenine dinucleotide phosphate + 5,6,7,8-Tetrahydrofolate → 7,8-Dihydrofolate + H+ + Nicotinamide adenine dinucleotide phosphate - reduced + flux reverse coupling for R_DHFR in the cytosol. Dihydrofolate reductase (rev) (EC 1.5.1.3), encoded by folA [b0048].
- 7,8-Dihydrofolate + H+ + Nicotinamide adenine dinucleotide phosphate - reduced → Nicotinamide adenine dinucleotide phosphate + 5,6,7,8-Tetrahydrofolate + flux forward coupling for R_DHFR in the cytosol. Dihydrofolate reductase (EC 1.5.1.3), encoded by folA [b0048].
- ATP + Thiamin → ADP + H+ + Thiamin monophosphate + flux forward coupling for R_TMK in the cytosol. Thiamine kinase (EC 2.7.1.89), encoded by thiK [b1106].
- D-biotin d-sulfoxide + H+ + Nicotinamide adenine dinucleotide phosphate - reduced → Biotin + H2O + Nicotinamide adenine dinucleotide phosphate in the cytosol. Biotin sulfoxide reductase (EC 1.-.-.-), encoded by bisC [b3551].
- D-biotin d-sulfoxide + H+ + Nicotinamide adenine dinucleotide - reduced → Biotin + H2O + Nicotinamide adenine dinucleotide in the cytosol. Biotin sulfoxide reductase, encoded by bisC [b3551].
- GTP + H2O → 2-Amino-4-hydroxy-6-(erythro-1,2,3-trihydroxypropyl)dihydropteridine triphosphate + Formate + H+ + flux forward coupling for R_GTPCI in the cytosol. GTP cyclohydrolase I (EC 3.5.4.16), encoded by folE [b2153].
- 2-Amino-4-hydroxy-6-(erythro-1,2,3-trihydroxypropyl)dihydropteridine triphosphate + H2O → Dihydroneopterin monophosphate + H+ + Diphosphate + flux forward coupling for R_DNTPPA in the cytosol. Dihydroneopterin triphosphate pyrophosphatase (EC 3.6.1.67), encoded by nudB [b1865] or mutT [b0099].
- Dihydroneopterin monophosphate + H2O → Dihydroneopterin + Phosphate + flux forward coupling for R_DNMPPA in the cytosol. Dihydroneopterin monophosphate dephosphorylase (EC 3.6.1.-), no gene assigned.
- Dihydroneopterin → Dihydromonapterin + flux forward coupling for R_DHNPTE in the cytosol. Dihydroneopterin epimerase, encoded by folB [b3058].
- Dihydromonapterin + H+ + Nicotinamide adenine dinucleotide phosphate - reduced → Nicotinamide adenine dinucleotide phosphate + Tetrahydromonapterin + flux forward coupling for R_DHMPTR in the cytosol. Dihydromonapterin reductase, encoded by folM [b1606].
- Dihydromonapterin → Dihydroneopterin + flux reverse coupling for R_DHNPTE in the cytosol. Dihydroneopterin epimerase (rev), encoded by folB [b3058].
- Dihydroneopterin → 6-hydroxymethyl dihydropterin + Glycolaldehyde + flux forward coupling for R_DHNPA2r in the cytosol. Dihydroneopterin aldolase reversible (EC 4.1.2.25), encoded by folB [b3058].
- 6-hydroxymethyl dihydropterin + ATP → 6-hydroxymethyl-dihydropterin pyrophosphate + AMP + H+ + flux forward coupling for R_HPPK2 in the cytosol. 6-hydroxymethyl-dihydropterin pyrophosphokinase (EC 2.7.6.3), encoded by folK [b0142].
- 4-Aminobenzoate + 6-hydroxymethyl-dihydropterin pyrophosphate → Dihydropteroate + Diphosphate + flux forward coupling for R_DHPS2 in the cytosol. Dihydropteroate synthase (EC 2.5.1.15), encoded by folP [b3177].
- ATP + Dihydropteroate + L-Glutamate → ADP + 7,8-Dihydrofolate + H+ + Phosphate + flux forward coupling for R_DHFS in the cytosol. Dihydrofolate synthase (EC 6.3.2.12, 6.3.2.17), encoded by folC [b2315].
- 6-hydroxymethyl dihydropterin + Glycolaldehyde → Dihydroneopterin + flux reverse coupling for R_DHNPA2r in the cytosol. Dihydroneopterin aldolase reversible (rev) (EC 4.1.2.25), encoded by folB [b3058].
- 2-Amino-4-hydroxy-6-(erythro-1,2,3-trihydroxypropyl)dihydropteridine triphosphate → Dihydromonapterin-triphosphate + flux forward coupling for R_DHPTPE in the cytosol. Dihydroneopterin triphosphate 2'-epimerase (EC 5.1.99.), encoded by folX [b2303].
- Dihydromonapterin-triphosphate → 2-Amino-4-hydroxy-6-(erythro-1,2,3-trihydroxypropyl)dihydropteridine triphosphate + flux reverse coupling for R_DHPTPE in the cytosol. Dihydroneopterin triphosphate 2'-epimerase (rev) (EC 5.1.99.), encoded by folX [b2303].
- 2-Amino-4-hydroxy-6-(erythro-1,2,3-trihydroxypropyl)dihydropteridine triphosphate + H2O → Acetaldehyde + 6-carboxy-5,6,7,8-tetrahydropterin + H+ + Inorganic triphosphate in the cytosol. 6-carboxy-5,6,7,8-tetrahydropterin synthase (EC 4.1.2.50), encoded by queD [b2765].
- 6-carboxy-5,6,7,8-tetrahydropterin + H+ → 7-deaza-7-carboxyguanine + Ammonium + flux forward coupling for R_CDGS in the cytosol. 7-deaza-7-carboxyguanine synthase (EC 4.3.99.3), no gene assigned.
- ATP + 7-deaza-7-carboxyguanine + Ammonium → ADP + H2O + H+ + Phosphate + 7-cyano-7-carbaguanine + flux forward coupling for R_CCGS in the cytosol. 7-cyano-7-carbaguanine synthase (EC 6.3.4.20), encoded by queC [b0444].
- 3 H+ + 2 Nicotinamide adenine dinucleotide phosphate - reduced + 7-cyano-7-carbaguanine → 2 Nicotinamide adenine dinucleotide phosphate + 7-aminomethyl-7-deazaguanine in the cytosol. 7-cyano-7-deazaguanine reductase (EC 1.7.1.13), encoded by queF [b2794].
- L-Aspartate + Ubiquinone-8 → H+ + Iminoaspartate + Ubiquinol-8 + flux forward coupling for R_ASPO3 in the cytosol. L-aspartate oxidase, encoded by nadB [b2574].
- Dihydroxyacetone phosphate + Iminoaspartate → 2 H2O + Phosphate + Quinolinate + flux forward coupling for R_QULNS in the cytosol. Quinolinate synthase (EC 2.5.1.72), encoded by nadA [b0750].
- 2 H+ + 5-Phospho-alpha-D-ribose 1-diphosphate + Quinolinate → CO2 + Nicotinate D-ribonucleotide + Diphosphate + flux forward coupling for R_NNDPR in the cytosol. Nicotinate-nucleotide diphosphorylase (carboxylating) (EC 2.4.2.19), encoded by nadC [b0109].
- L-Aspartate + Fumarate → H+ + Iminoaspartate + Succinate + flux forward coupling for R_ASPO5 in the cytosol. L-aspartate oxidase (EC 1.5.99), encoded by nadB [b2574].
- L-Aspartate + Menaquinone 8 → H+ + Iminoaspartate + Menaquinol 8 + flux forward coupling for R_ASPO4 in the cytosol. L-aspartate oxidase, encoded by nadB [b2574].
- L-Aspartate + O2 → Hydrogen peroxide + H+ + Iminoaspartate + flux forward coupling for R_ASPO6 in the cytosol. L-aspartate oxidase (EC 1.4.3.16), encoded by nadB [b2574].
- 2,3-dihydroxybenzoylserine + H2O → 2,3-Dihydroxybenzoate + L-Serine + flux forward coupling for R_DHBSH in the cytosol. 2,3-dihydroxybenzoylserine hydrolase, no gene assigned.
- 2,3-Dihydroxybenzoate + ATP + H+ → (2,3-Dihydroxybenzoyl)adenylate + Diphosphate + flux forward coupling for R_DHBS in the cytosol. 2,3-dihydroxybenzoate adenylate synthase (EC 2.7.7.58), encoded by entE [b0594].
- 3 (2,3-Dihydroxybenzoyl)adenylate + 3 L-seryl-AMP → 6 AMP + Enterochelin + 9 H+ in the cytosol. Enterochelin synthase, encoded by entD [b0583].
- 2,3-Dihydroxybenzoate + H+ + Nicotinamide adenine dinucleotide - reduced → 2,3-Dihydro-2,3-dihydroxybenzoate + Nicotinamide adenine dinucleotide + flux reverse coupling for R_DHBD in the cytosol. 2,3-dihydro-2,3-dihydroxybenzoate dehydrogenase (rev) (EC 1.3.1.28), encoded by entA [b0596].
- 2,3-Dihydro-2,3-dihydroxybenzoate + Nicotinamide adenine dinucleotide → 2,3-Dihydroxybenzoate + H+ + Nicotinamide adenine dinucleotide - reduced + flux forward coupling for R_DHBD in the cytosol. 2,3-dihydro-2,3-dihydroxybenzoate dehydrogenase (EC 1.3.1.28), encoded by entA [b0596].
- ATP + H+ + L-Serine → Diphosphate + L-seryl-AMP + flux forward coupling for R_SERASr in the cytosol. (L-seryl)adenylate synthase, encoded by entF [b0586].
- Diphosphate + L-seryl-AMP → ATP + H+ + L-Serine + flux reverse coupling for R_SERASr in the cytosol. (L-seryl)adenylate synthase (rev), encoded by entF [b0586].
- ATP + GDP → AMP + H+ + Guanosine 3',5'-bis(diphosphate) + flux forward coupling for R_GDPDPK in the cytosol. GDP diphosphokinase (EC 2.7.6.5), encoded by relA [b2784] or spoT [b3650].
- H2O + Nicotinamide adenine dinucleotide phosphate → Nicotinamide adenine dinucleotide + Phosphate + flux forward coupling for R_NADPPPS in the cytosol. NADP phosphatase (EC 3.1.3.-, 3.1.3.1, 3.1.3.2), no gene assigned.
- 5-amino-1-(5-phospho-D-ribosyl)imidazole + H2O + Nicotinamide adenine dinucleotide → 4-Amino-2-methyl-5-phosphomethylpyrimidine + 2 Formate + 3 H+ + Nicotinamide adenine dinucleotide - reduced + flux forward coupling for R_AMPMS2 in the cytosol. 4-amino-2-methyl-5-phosphomethylpyrimidine synthetase, encoded by thiC [b3994].
- Flavin adenine dinucleotide oxidized + H+ + Nicotinamide adenine dinucleotide phosphate - reduced → Flavin adenine dinucleotide reduced + Nicotinamide adenine dinucleotide phosphate + flux forward coupling for R_FADRx2 in the cytosol. FAD reductase (EC 1.5.1.30, 1.5.1.45), encoded by cysJ [b2764] and cysI [b2763].
- Reduced glutathione [periplasm] + H2O [periplasm] → Cys Gly [periplasm] + L-Glutamate [periplasm] + flux forward coupling for R_GTHRDHpp [cytosol]. Glutathione hydralase (periplasmic) (EC 3.4.19.13), encoded by ggt [b3447].
- GTP + H2O → Cyclic pyranopterin monophosphate + Diphosphate + flux forward coupling for R_CPMPS in the cytosol. Cyclic pyranopterin monophosphate synthase (EC 4.1.99.18), encoded by moaC [b0783] and moaA [b0781].
- H+ + Octanoyl-ACP (n-C8:0ACP) → Acyl carrier protein + Octanoate (protein bound) in the cytosol. Lipoyl(octanoyl) transferase, encoded by lipB [b0630].
- ATP + Lipoate → Lipoyl-AMP + Diphosphate + flux forward coupling for R_LIPATPT in the cytosol. Lipoate-ATP adenylate transferase (EC 2.7.7.63, 6.3.1.20), encoded by lplA [b4386].
- Lipoyl-AMP → AMP + Lipoate (protein bound) in the cytosol. Lipoyl-adenylate protein ligase, encoded by lplA [b4386].
- 4-aminobenzoyl-glutamate + H2O ⇌ 4-Aminobenzoate + L-Glutamate in the cytosol. P-aminobenzoyl-glutamate hydrolase, encoded by abgB [b1337] and abgA [b1338].
- L-Glutamate + 2-Oxo-3-hydroxy-4-phosphobutanoate → 2-Oxoglutarate + O-Phospho-4-hydroxy-L-threonine + flux forward coupling for R_OHPBAT in the cytosol. O-Phospho-4-hydroxy-L-threonine:2-oxoglutarate aminotransferase (EC 2.6.1.52), encoded by serC [b0907].
- 2-Oxoglutarate + H+ + Isochorismate → 2-succinyl-5-enolpyruvyl-6-hydroxy-3-cyclohexene-1-carboxylate + CO2 + flux forward coupling for R_SEPHCHCS in the cytosol. 2-succinyl-5-enolpyruvyl-6-hydroxy-3-cyclohexene-1-carboxylate synthase (EC 2.2.1.9), encoded by menD [b2264].
- 2-succinyl-5-enolpyruvyl-6-hydroxy-3-cyclohexene-1-carboxylate → 2-Succinyl-6-hydroxy-2,4-cyclohexadiene-1-carboxylate + Pyruvate + flux forward coupling for R_SHCHCS3 in the cytosol. 2-succinyl-6-hydroxy-2,4-cyclohexadiene 1-carboxylate synthase (EC 4.2.99.20), encoded by menH [b2263].
- 2-Succinyl-6-hydroxy-2,4-cyclohexadiene-1-carboxylate → H2O + O-Succinylbenzoate + flux forward coupling for R_SUCBZS in the cytosol. O-succinylbenzoate-CoA synthase (EC 4.2.1.113), encoded by menC [b2261].
- ATP + Coenzyme A + O-Succinylbenzoate → AMP + Diphosphate + O-Succinylbenzoyl-CoA + flux forward coupling for R_SUCBZL in the cytosol. O-succinylbenzoate-CoA ligase (EC 6.2.1.26), encoded by menE [b2260].
- H+ + O-Succinylbenzoyl-CoA → 1,4-dihydroxy-2-napthoyl-CoA + H2O + flux forward coupling for R_DHNCOAS in the cytosol. 1,4-dihydroxy-2-napthoyl-CoA synthase, encoded by menB [b2262].
- 1,4-dihydroxy-2-napthoyl-CoA + H2O → Coenzyme A + 1,4-Dihydroxy-2-naphthoate + H+ + flux forward coupling for R_DHNCOAT in the cytosol. 1,4-dihydroxy-2-napthoyl-CoA thioesterase, encoded by menI [b1686].
- 2-Oxoglutarate + O-Phospho-4-hydroxy-L-threonine → L-Glutamate + 2-Oxo-3-hydroxy-4-phosphobutanoate + flux reverse coupling for R_OHPBAT in the cytosol. O-Phospho-4-hydroxy-L-threonine:2-oxoglutarate aminotransferase (rev) (EC 2.6.1.52), encoded by serC [b0907].
- ATP + L-Cysteine + L-Glutamate → ADP + Gamma-L-Glutamyl-L-cysteine + H+ + Phosphate + flux forward coupling for R_GLUCYS in the cytosol. Gamma-glutamylcysteine synthetase (EC 6.3.2.2), encoded by gshA [b2688].
- ATP + Gamma-L-Glutamyl-L-cysteine + Glycine → ADP + Reduced glutathione + H+ + Phosphate + flux forward coupling for R_GTHS in the cytosol. Glutathione synthetase (EC 6.3.2.3), encoded by gshB [b2947].
- Formaldehyde + Reduced glutathione → Hydroxymethylglutathione + flux forward coupling for R_FALGTHLs in the cytosol. Formaldehyde glutathione ligase (spontaneous) (EC 4.4.1.22), spontaneous (no gene).
- Hydroxymethylglutathione + Nicotinamide adenine dinucleotide → S-Formylglutathione + H+ + Nicotinamide adenine dinucleotide - reduced + flux forward coupling for R_FALDH2 in the cytosol. Formaldehyde dehydrogenase (EC 1.1.1.284), encoded by frmA [b0356].
- S-Formylglutathione + H2O → Formate + Reduced glutathione + H+ + flux forward coupling for R_SFGTHi in the cytosol. S-Formylglutathione hydralase (EC 3.1.2.12), encoded by yeiG [b2154] or frmB [b0355].
- 2 Reduced glutathione + Nicotinamide adenine dinucleotide phosphate → Oxidized glutathione + H+ + Nicotinamide adenine dinucleotide phosphate - reduced + flux reverse coupling for R_GTHOr in the cytosol. Glutathione oxidoreductase (rev) (EC 1.8.1.7), encoded by gor [b3500].
- Oxidized glutathione + H+ + Nicotinamide adenine dinucleotide phosphate - reduced → 2 Reduced glutathione + Nicotinamide adenine dinucleotide phosphate + flux forward coupling for R_GTHOr in the cytosol. Glutathione oxidoreductase (EC 1.8.1.7), encoded by gor [b3500].
- S-Formylglutathione + H+ + Nicotinamide adenine dinucleotide - reduced → Hydroxymethylglutathione + Nicotinamide adenine dinucleotide + flux reverse coupling for R_FALDH2 in the cytosol. Formaldehyde dehydrogenase (rev) (EC 1.1.1.284), encoded by frmA [b0356].
- Hydroxymethylglutathione → Formaldehyde + Reduced glutathione + flux reverse coupling for R_FALGTHLs in the cytosol. Formaldehyde glutathione ligase (spontaneous) (rev) (EC 4.4.1.22), spontaneous (no gene).
- H+ + Nicotinamide adenine dinucleotide - reduced + 2-Oxo-3-hydroxy-4-phosphobutanoate → 4-Phospho-D-erythronate + Nicotinamide adenine dinucleotide + flux reverse coupling for R_PERD in the cytosol. Erythronate 4-phosphate (4per) dehydrogenase (rev) (EC 1.1.1.290), encoded by pdxB [b2320].
- 4-Phospho-D-erythronate + Nicotinamide adenine dinucleotide → H+ + Nicotinamide adenine dinucleotide - reduced + 2-Oxo-3-hydroxy-4-phosphobutanoate + flux forward coupling for R_PERD in the cytosol. Erythronate 4-phosphate (4per) dehydrogenase (EC 1.1.1.290), encoded by pdxB [b2320].
- 4-Phospho-D-erythronate + 2 H+ + Nicotinamide adenine dinucleotide - reduced → D-Erythrose 4-phosphate + H2O + Nicotinamide adenine dinucleotide + flux reverse coupling for R_E4PD in the cytosol. Erythrose 4-phosphate dehydrogenase (rev) (EC 1.2.1.72), encoded by epd [b2927] or gapA [b1779].
- D-Erythrose 4-phosphate + H2O + Nicotinamide adenine dinucleotide → 4-Phospho-D-erythronate + 2 H+ + Nicotinamide adenine dinucleotide - reduced + flux forward coupling for R_E4PD in the cytosol. Erythrose 4-phosphate dehydrogenase (EC 1.2.1.72), encoded by epd [b2927] or gapA [b1779].
- FMN [periplasm] + H2O [periplasm] → Phosphate [periplasm] + Riboflavin [periplasm] + flux forward coupling for R_ACP1p [cytosol]. Acid phosphatase (FMN), encoded by phoA [b0383].
- ATP + H+ + Octanoate (n-C8:0) → AMP + Octanoate (protein bound) + Diphosphate in the cytosol. Octanoate non-lipoylated apo domain ligase, encoded by lplA [b4386].
- Chorismate → Isochorismate + flux forward coupling for R_ICHORS_copy2 in the cytosol. Isochorismate synthase (EC 5.4.4.2), encoded by menF [b2265].
- H2O + Isochorismate → 2,3-Dihydro-2,3-dihydroxybenzoate + Pyruvate + flux forward coupling for R_ICHORT in the cytosol. Isochorismatase (EC 3.3.2.1), encoded by entB [b0595].
- Isochorismate → Chorismate + flux reverse coupling for R_ICHORS_copy2 in the cytosol. Isochorismate synthase (rev) (EC 5.4.4.2), encoded by menF [b2265].
- Chorismate → Isochorismate + flux forward coupling for R_ICHORS_copy1 in the cytosol. Isochorismate synthase (EC 5.4.4.2), encoded by entC [b0593].
- Chorismate + L-Glutamine → 4-amino-4-deoxychorismate + L-Glutamate + flux forward coupling for R_ADCS in the cytosol. 4-amino-4-deoxychorismate synthase (EC 2.6.1.85), encoded by pabB [b1812] and pabA [b3360].
- 4-amino-4-deoxychorismate → 4-Aminobenzoate + H+ + Pyruvate + flux forward coupling for R_ADCL in the cytosol. 4-aminobenzoate synthase (EC 4.1.3.38), encoded by pabC [b1096] or ubiC [b4039].
- Chorismate → 4-Hydroxybenzoate + Pyruvate + flux forward coupling for R_CHRPL in the cytosol. Chorismate pyruvate lyase (EC 4.1.3.40), encoded by ubiC [b4039] or pabC [b1096].